AGORA2 Enterococcus faecalis UAA769: Phenylalanine metabolism
Organism: Enterococcus faecalis UAA769
11 reactions and 14 genes.

reaction | equation | compartment | EC | gene rule | PMID
3-deoxy-D-arabino-heptulosonate 7-phosphate synthetase | D-Erythrose 4-phosphate + H2O + Phosphoenolpyruvate => 2-Dehydro-3-deoxy-D-arabino-heptonate 7-phosphate + phosphate | cytosol | 4.1.2.15 | unknown genes and SC7_RS10610 | -
3-dehydroquinate synthase | 2-Dehydro-3-deoxy-D-arabino-heptonate 7-phosphate => 3-Dehydroquinate + phosphate | cytosol | 4.2.3.4 | SC7_RS10615 | -
3-dehydroquinate dehydratase, irreversible | 3-Dehydroquinate => 3-Dehydroshikimate + H2O | cytosol | 4.2.1.10 | SC7_RS11405 | -
shikimate dehydrogenase | 3-Dehydroshikimate + H+ + NADPH <=> NADP+ + Shikimate | cytosol | 1.1.1.25 | SC7_RS10605 | -
shikimate kinase | ATP + Shikimate => ADP + H+ + Shikimate 5-phosphate | cytosol | 2.7.1.71 | 1157369.3.1700_1.peg | -
3-phosphoshikimate 1-carboxyvinyltransferase | Phosphoenolpyruvate + Shikimate 5-phosphate <=> 5-O-(1-Carboxyvinyl)-3-phosphoshikimate + phosphate | cytosol | 2.5.1.19 | 1157369.3.1699.peg | -
chorismate synthase | 5-O-(1-Carboxyvinyl)-3-phosphoshikimate => chorismate + phosphate | cytosol | 4.2.3.5 | 1157369.3.1697.peg | -
chorismate mutase | chorismate => Prephenate | cytosol | 5.4.99.5 | 1157369.3.1268_10.peg or 1157369.3.2873_10.peg | -
L-arogenate:2-oxoglutarate aminotransferase | L-Arogenate + Oxaloacetate <=> L-aspartate + Prephenate | cytosol | 2.6.1.57 | 1157369.3.169_21.peg or 1157369.3.1829_18.peg or 1157369.3.2328_21.peg or 1157369.3.966_21.peg | -
prephenate dehydratase | H+ + Prephenate => CO2 + H2O + keto-phenylpyruvate | cytosol | 4.2.1.51 | 1157369.3.1701_13.peg | -
Phenylalanine Transaminase | 2-Oxoglutarate + L-phenylalanine <=> L-glutamate + keto-phenylpyruvate | cytosol | 2.6.1.1, 2.6.1.42, 2.6.1.5, 2.6.1.57, 2.6.1.58, 2.6.1.9 | 1157369.3.169_21.peg or 1157369.3.1829_18.peg or 1157369.3.2328_21.peg or 1157369.3.966_21.peg | -

Genes: 1157369.3.1268_10.peg, 1157369.3.2873_10.peg, 1157369.3.1697.peg, SC7_RS10610, SC7_RS10615, SC7_RS11405, 1157369.3.169_21.peg, 1157369.3.1829_18.peg, 1157369.3.2328_21.peg, 1157369.3.966_21.peg, 1157369.3.1701_13.peg, 1157369.3.1699.peg, SC7_RS10605, 1157369.3.1700_1.peg